oleate biosynthesis IV (anaerobic) in an organism or community that the file does not name
Subsystem of BT (cumbof/muODE), a genome-scale metabolic model of an organism or community that the file does not name. It holds 75 reactions and 8 genes.

reaction | equation | compartment | EC | gene rule | PMID
rxn05324_c0: Dodecanoyl-[acyl-carrier protein]:malonyl-CoA C-acyltransferase(decarboxylating, oxoacyl- and enoyl-reducing) | H+ + NADH + (2E)-Dodecenoyl-[acp] -> NAD + Dodecanoyl-ACP | cytosol | 2.3.1.85, 2.3.1.86 | CP092641_1_1436 or CP092641_1_1648 or CP092641_1_4290 or CP092641_1_642 | -
rxn05345_c0: dodecanoyl-[acyl-carrier-protein]:malonyl-[acyl-carrier-protein] C-acyltransferase (decarboxylating) | H+ + Dodecanoyl-ACP + Malonyl-acyl-carrierprotein- -> CO2 + 3-oxotetradecanoyl-acp + ACP | cytosol | 2.3.1.85, 2.3.1.86 | CP092641_1_1241 or CP092641_1_1436 or CP092641_1_1648 or CP092641_1_1730 or CP092641_1_2833 or CP092641_1_642 | -
rxn05342_c0: (3R)-3-Hydroxytetradecanoyl-[acyl-carrier-protein]:NADP+ oxidoreductase | NADP + HMA <-> H+ + NADPH + 3-oxotetradecanoyl-acp | cytosol | 2.3.1.85, 2.3.1.86 | CP092641_1_1436 or CP092641_1_1648 or CP092641_1_642 | -
rxn05329_c0: (3R)-3-Hydroxybutanoyl-[acyl-carrier-protein] hydro-lyase | (R)-3-Hydroxybutanoyl-[acyl-carrier protein] -> H2O + But-2-enoyl-[acyl-carrier protein] | cytosol | 4.2.1.59 | CP092641_1_2108 | -
rxn05322_c0: Butyryl-[acyl-carrier protein]:malonyl-CoA C-acyltransferase(decarboxylating, oxoacyl- and enoyl-reducing) | H+ + NADH + But-2-enoyl-[acyl-carrier protein] -> NAD + Butyryl-ACP | cytosol | 2.3.1.85, 2.3.1.86 | CP092641_1_1436 or CP092641_1_1648 or CP092641_1_4290 or CP092641_1_642 | -
rxn05346_c0: butyryl-[acyl-carrier protein]:malonyl-[acyl-carrier-protein] C-acyltransferase (decarboxylating) | H+ + Butyryl-ACP + Malonyl-acyl-carrierprotein- -> CO2 + 3-Oxohexanoyl-[acp] + ACP | cytosol | 2.3.1.85, 2.3.1.86 | CP092641_1_1241 or CP092641_1_1436 or CP092641_1_1648 or CP092641_1_1730 or CP092641_1_2833 or CP092641_1_642 | -
rxn05337_c0: (3R)-3-Hydroxyhexanoyl-[acyl-carrier-protein]:NADP+ oxidoreductase | NADP + D-3-Hydroxyhexanoyl-[acp] <-> H+ + NADPH + 3-Oxohexanoyl-[acp] | cytosol | 2.3.1.85, 2.3.1.86 | CP092641_1_1436 or CP092641_1_1648 or CP092641_1_642 | -
rxn07981_c0: 3-hydroxyacyl-[acyl-carrier-protein] dehydratase (n-C4:0) | (R)-3-Hydroxyacyl-[acyl-carrier protein] <-> H2O + But-2-enoyl-[acyl-carrier protein] | cytosol | 4.2.1.59 | CP092641_1_2108 | -
rxn05330_c0: (3R)-3-Hydroxybutanoyl-[acyl-carrier-protein] hydro-lyase | D-3-Hydroxyhexanoyl-[acp] <-> H2O + (2E)-Hexenoyl-[acp] | cytosol | 2.3.1.85, 2.3.1.86 | CP092641_1_1436 or CP092641_1_1648 or CP092641_1_2108 or CP092641_1_642 | -
rxn05326_c0: Hexanoyl-[acyl-carrier protein]:malonyl-CoA C-acyltransferase(decarboxylating, oxoacyl- and enoyl-reducing) | H+ + NADH + (2E)-Hexenoyl-[acp] -> NAD + Hexanoyl-ACP | cytosol | 2.3.1.85, 2.3.1.86 | CP092641_1_1436 or CP092641_1_1648 or CP092641_1_4290 or CP092641_1_642 | -
rxn05350_c0: hexanoyl-[acyl-carrier protein]:malonyl-[acyl-carrier-protein] C-acyltransferase (decarboxylating) | H+ + Hexanoyl-ACP + Malonyl-acyl-carrierprotein- -> CO2 + 3-oxooctanoyl-acp + ACP | cytosol | 2.3.1.85, 2.3.1.86 | CP092641_1_1241 or CP092641_1_1436 or CP092641_1_1648 or CP092641_1_1730 or CP092641_1_2833 or CP092641_1_642 | -
rxn05341_c0: (3R)-3-Hydroxyoctanoyl-[acyl-carrier-protein]:NADP+ oxidoreductase | NADP + (R)-3-Hydroxyoctanoyl-[acyl-carrier protein] <-> H+ + NADPH + 3-oxooctanoyl-acp | cytosol | 2.3.1.85, 2.3.1.86 | CP092641_1_1436 or CP092641_1_1648 or CP092641_1_642 | -
rxn05332_c0: (3R)-3-Hydroxypalmitoyl-[acyl-carrier-protein] hydro-lyase | R-3-hydroxypalmitoyl-acyl-carrierprotein- <-> H2O + (2E)-Hexadecenoyl-[acp] | cytosol | 2.3.1.85, 2.3.1.86 | CP092641_1_1436 or CP092641_1_1648 or CP092641_1_2108 or CP092641_1_642 | -
rxn05328_c0: Hexadecanoyl-[acyl-carrier protein]:malonyl-CoA C-acyltransferase(decarboxylating, oxoacyl- and enoyl-reducing) | H+ + NADH + (2E)-Hexadecenoyl-[acp] -> NAD + hexadecanoyl-acp | cytosol | 2.3.1.85, 2.3.1.86 | CP092641_1_1436 or CP092641_1_1648 or CP092641_1_4290 or CP092641_1_642 | -
rxn08392_c0: trans hexadecenoyl-[acp] reductase | H+ + NADH + (2E)-Hexadecenoyl-[acp] -> NAD + Palmitoyl-ACP | cytosol | 1.3.1.9 | CP092641_1_4290 | -
rxn08001_c0: 3-oxoacyl-[acyl-carrier-protein] synthase (n-C18:0) | H+ + Malonyl-acyl-carrierprotein- + Palmitoyl-ACP -> CO2 + ACP + 3-Oxooctadecanoyl-[acyl-carrier protein] | cytosol | 2.3.1.179, 2.3.1.41 | CP092641_1_1241 | -
rxn07992_c0: 3-oxoacyl-[acyl-carrier-protein] reductase (n-C18:0) | H+ + NADPH + 3-Oxooctadecanoyl-[acyl-carrier protein] <-> NADP + R-3-Hydroxyoctadecanoyl-acyl-carrierprotein- | cytosol | 1.1.1.100 | - | -
rxn07979_c0: 3-hydroxyacyl-[acyl-carrier-protein] dehydratase (n-C18:0) | R-3-Hydroxyoctadecanoyl-acyl-carrierprotein- -> H2O + trans-octadec-2-enoyl-[acyl-carrier protein] | cytosol | 4.2.1.59 | CP092641_1_2108 | -
rxn05334_c0: (3R)-3-Hydroxybutanoyl-[acyl-carrier-protein] hydro-lyase | (R)-3-Hydroxyoctanoyl-[acyl-carrier protein] -> H2O + (2E)-Octenoyl-[acp] | cytosol | 2.3.1.85, 2.3.1.86 | CP092641_1_1436 or CP092641_1_1648 or CP092641_1_2108 or CP092641_1_642 | -
rxn05325_c0: Octanoyl-[acyl-carrier protein]:malonyl-CoA C-acyltransferase(decarboxylating, oxoacyl- and enoyl-reducing) | H+ + NADH + (2E)-Octenoyl-[acp] -> NAD + Octanoyl-ACP | cytosol | 2.3.1.85, 2.3.1.86 | CP092641_1_1436 or CP092641_1_1648 or CP092641_1_4290 or CP092641_1_642 | -
rxn05343_c0: Octanoyl-[acyl-carrier protein]:malonyl-[acyl-carrier-protein] C-acyltransferase (decarboxylating) | H+ + Octanoyl-ACP + Malonyl-acyl-carrierprotein- -> CO2 + 3-oxodecanoyl-acp + ACP | cytosol | 2.3.1.85, 2.3.1.86 | CP092641_1_1241 or CP092641_1_1436 or CP092641_1_1648 or CP092641_1_1730 or CP092641_1_2833 or CP092641_1_642 | -
rxn05338_c0: (3R)-3-Hydroxydecanoyl-[acyl-carrier-protein]:NADP+ oxidoreductase | H+ + NADPH + 3-oxodecanoyl-acp -> NADP + (R)-3-Hydroxydecanoyl-[acyl-carrier protein] | cytosol | 2.3.1.85, 2.3.1.86 | CP092641_1_1436 or CP092641_1_1648 or CP092641_1_642 | -
rxn05333_c0: (3R)-3-Hydroxybutanoyl-[acyl-carrier-protein] hydro-lyase | (R)-3-Hydroxydecanoyl-[acyl-carrier protein] <-> H2O + (2E)-Decenoyl-[acp] | cytosol | 2.3.1.85, 2.3.1.86 | CP092641_1_1436 or CP092641_1_1648 or CP092641_1_2108 or CP092641_1_642 | -
rxn05327_c0: Decanoyl-[acyl-carrier protein]:malonyl-CoA C-acyltransferase(decarboxylating, oxoacyl- and enoyl-reducing) | H+ + NADH + (2E)-Decenoyl-[acp] -> NAD + Decanoyl-ACP | cytosol | 2.3.1.85, 2.3.1.86 | CP092641_1_1436 or CP092641_1_1648 or CP092641_1_4290 or CP092641_1_642 | -
rxn05348_c0: Decanoyl-[acyl-carrier protein]:malonyl-[acyl-carrier-protein] C-acyltransferase (decarboxylating) | H+ + Decanoyl-ACP + Malonyl-acyl-carrierprotein- -> CO2 + 3-oxododecanoyl-acp + ACP | cytosol | 2.3.1.85, 2.3.1.86 | CP092641_1_1241 or CP092641_1_1436 or CP092641_1_1648 or CP092641_1_1730 or CP092641_1_2833 or CP092641_1_642 | -
rxn05340_c0: (3R)-3-Hydroxydodecanoyl-[acyl-carrier-protein]:NADP+ oxidoreductase | NADP + D-3-Hydroxydodecanoyl-[acp] <-> H+ + NADPH + 3-oxododecanoyl-acp | cytosol | 2.3.1.85, 2.3.1.86 | CP092641_1_1436 or CP092641_1_1648 or CP092641_1_642 | -
rxn05335_c0: (3R)-3-Hydroxypalmitoyl-[acyl-carrier-protein] hydro-lyase | HMA <-> H2O + (2E)-Tetradecenoyl-[acp] | cytosol | 2.3.1.85, 2.3.1.86 | CP092641_1_1436 or CP092641_1_1648 or CP092641_1_2108 or CP092641_1_642 | -
rxn05323_c0: Tetradecanoyl-[acyl-carrier protein]:malonyl-CoA C-acyltransferase(decarboxylating, oxoacyl- and enoyl-reducing) | H+ + NADH + (2E)-Tetradecenoyl-[acp] -> NAD + Myristoyl-ACP | cytosol | 2.3.1.85, 2.3.1.86 | CP092641_1_1436 or CP092641_1_1648 or CP092641_1_4290 or CP092641_1_642 | -
rxn05344_c0: Tetradecanoyl-[acyl-carrier protein]:malonyl-[acyl-carrier-protein] C-acyltransferase (decarboxylating) | H+ + Myristoyl-ACP + Malonyl-acyl-carrierprotein- -> CO2 + 3-oxohexadecanoyl-acp + ACP | cytosol | 2.3.1.85, 2.3.1.86 | CP092641_1_1241 or CP092641_1_1436 or CP092641_1_1648 or CP092641_1_1730 or CP092641_1_2833 or CP092641_1_642 | -
rxn05336_c0: (3R)-3-Hydroxypalmitoyl-[acyl-carrier-protein]:NADP+ oxidoreductase | NADP + R-3-hydroxypalmitoyl-acyl-carrierprotein- <-> H+ + NADPH + 3-oxohexadecanoyl-acp | cytosol | 2.3.1.85, 2.3.1.86 | CP092641_1_1436 or CP092641_1_1648 or CP092641_1_642 | -
rxn05339_c0: (3R)-3-Hydroxybutanoyl-[acyl-carrier protein]:NADP+ oxidoreductase | NADP + (R)-3-Hydroxybutanoyl-[acyl-carrier protein] <-> H+ + NADPH + Acetoacetyl-ACP | cytosol | 2.3.1.85, 2.3.1.86 | CP092641_1_1436 or CP092641_1_1648 or CP092641_1_642 | -
rxn05347_c0: Acyl-[acyl-carrier-protein]:malonyl-[acyl-carrier-protein] C-acyltransferase (decarboxylating) | H+ + Malonyl-acyl-carrierprotein- + Acetyl-ACP -> CO2 + Acetoacetyl-ACP + ACP | cytosol | 2.3.1.85, 2.3.1.86 | CP092641_1_1241 or CP092641_1_1436 or CP092641_1_1648 or CP092641_1_1730 or CP092641_1_2833 or CP092641_1_642 | -
rxn05360_c0: 4-methyl-3-oxo-hexanoyl-ACP:NADP+ oxidoreductase | H+ + NADPH + 4-methyl-3-oxo-hexanoyl-ACP <-> NADP + 4-methyl-3-hydroxy-hexanoyl-ACP | cytosol | 1.1.1.100 | - | -
rxn05364_c0: 6-methyl-3-oxo-octanoyl-ACP:NADP+ oxidoreductase | H+ + NADPH + 6-methyl-3-oxo-octanoyl-ACP <-> NADP + 6-methyl-3-hydroxy-octanoyl-ACP | cytosol | 1.1.1.100 | - | -
rxn05368_c0: 8-methyl-3-oxo-decanoyl-ACP:NADP+ oxidoreductase | H+ + NADPH + 8-methyl-3-oxo-decanoyl-ACP <-> NADP + 8-methyl-3-hydroxy-decanoyl-ACP | cytosol | 1.1.1.100 | - | -
rxn05372_c0: 10-methyl-3-oxo-dodecanoyl-ACP:NADP+ oxidoreductase | H+ + NADPH + 10-methyl-3-oxo-dodecanoyl-ACP <-> NADP + 10-methyl-3-hydroxy-dodecanoyl-ACP | cytosol | 1.1.1.100 | - | -
rxn05376_c0: 12-methyl-3-oxo-tetra-decanoyl-ACP:NADP+ oxidoreductase | H+ + NADPH + 12-methyl-3-oxo-tetra-decanoyl-ACP <-> NADP + 12-methyl-3-hydroxy-tetra-decanoyl-ACP | cytosol | 1.1.1.100 | - | -
rxn05380_c0: 14-methyl-3-oxo-hexa-decanoyl-ACP:NADP+ oxidoreductase | H+ + NADPH + 14-methyl-3-oxo-hexa-decanoyl-ACP <-> NADP + 14-methyl-3-hydroxy-hexa-decanoyl-ACP | cytosol | 1.1.1.100 | - | -
rxn05385_c0: 5-methyl-3-oxo-hexanoyl-ACP:NADP+ oxidoreductase | H+ + NADPH + 5-methyl-3-oxo-hexanoyl-ACP <-> NADP + 5-methyl-3-hydroxy-hexanoyl-ACP | cytosol | 1.1.1.100 | - | -
rxn05389_c0: 7-methyl-3-oxo-octanoyl-ACP:NADP+ oxidoreductase | H+ + NADPH + 7-methyl-3-oxo-octanoyl-ACP <-> NADP + 7-methyl-3-hydroxy-octanoyl-ACP | cytosol | 1.1.1.100 | - | -
rxn05393_c0: 9-methyl-3-oxo-decanoyl-ACP:NADP+ oxidoreductase | H+ + NADPH + 9-methyl-3-oxo-decanoyl-ACP <-> NADP + 9-methyl-3-hydroxy-decanoyl-ACP | cytosol | 1.1.1.100 | - | -
rxn05397_c0: 11-methyl-3-oxo-dodecanoyl-ACP:NADP+ oxidoreductase | H+ + NADPH + 11-methyl-3-oxo-dodecanoyl-ACP <-> NADP + 11-methyl-3-hydroxy-dodecanoyl-ACP | cytosol | 1.1.1.100 | - | -
rxn05401_c0: 13-methyl-3-oxo-tetra-decanoyl-ACP:NADP+ oxidoreductase | H+ + NADPH + 13-methyl-3-oxo-tetra-decanoyl-ACP <-> NADP + 13-methyl-3-hydroxy-tetra-decanoyl-ACP | cytosol | 1.1.1.100 | - | -
rxn05405_c0: 15-methyl-3-oxo-hexa-decanoyl-ACP:NADP+ oxidoreductase | H+ + NADPH + 15-methyl-3-oxo-hexa-decanoyl-ACP <-> NADP + 15-methyl-3-hydroxy-hexa-decanoyl-ACP | cytosol | 1.1.1.100 | - | -
rxn05410_c0: 4-methyl-3-oxo-pentanoyl-ACP:NADP+ oxidoreductase | H+ + NADPH + 4-methyl-3-oxo-pentanoyl-ACP <-> NADP + 4-methyl-3-hydroxy-pentanoyl-ACP | cytosol | 1.1.1.100 | - | -
rxn05414_c0: 6-methyl-3-oxo-heptanoyl-ACP:NADP+ oxidoreductase | H+ + NADPH + 6-methyl-3-oxo-heptanoyl-ACP <-> NADP + 6-methyl-3-hydroxy-heptanoyl-ACP | cytosol | 1.1.1.100 | - | -
rxn05418_c0: 8-methyl-3-oxo-nonanoyl-ACP:NADP+ oxidoreductase | H+ + NADPH + 8-methyl-3-oxo-nonanoyl-ACP <-> NADP + 8-methyl-3-hydroxy-nonanoyl-ACP | cytosol | 1.1.1.100 | - | -
rxn05422_c0: 10-methyl-3-oxo-undecanoyl-ACP:NADP+ oxidoreductase | H+ + NADPH + 10-methyl-3-oxo-undecanoyl-ACP <-> NADP + 10-methyl-3-hydroxy-undecanoyl-ACP | cytosol | 1.1.1.100 | - | -
rxn05426_c0: 12-methyl-3-oxo-tridecanoyl-ACP:NADP+ oxidoreductase | H+ + NADPH + 12-methyl-3-oxo-tridecanoyl-ACP <-> NADP + 12-methyl-3-hydroxy-tridecanoyl-ACP | cytosol | 1.1.1.100 | - | -
rxn05430_c0: 14-methyl-3-oxo-pentadecanoyl-ACP:NADP+ oxidoreductase | H+ + NADPH + 14-methyl-3-oxo-pentadecanoyl-ACP <-> NADP + 14-methyl-3-hydroxy-pentadecanoyl-ACP | cytosol | 1.1.1.100 | - | -
rxn05461_c0: 3-Hydroxyoctodecanoyl-ACP:NADP+ oxidoreductase | H+ + NADPH + 3-Oxooctodecanoyl-ACP <-> NADP + 3-Hydroxyoctodecanoyl-ACP | cytosol | 1.1.1.100 | - | -
rxn05994_c0: acyl-[acyl-carrier-protein]:NAD+ oxidoreductase | H+ + NADH + trans-2,3-Dehydroacyl-[acyl-carrier protein] -> NAD + Acyl-[acyl-carrier protein] | cytosol | 1.3.1.9 | CP092641_1_4290 | -
rxn06698_c0: (3R)-3-Hydroxypalmitoyl-[acyl-carrier protein] hydro-lyase | R-3-hydroxypalmitoyl-acyl-carrierprotein- <-> H2O + 2-Hexadecenoyl-[acyl-carrier protein] | cytosol | 4.2.1.59 | CP092641_1_2108 | -
rxn07579_c0: rxn07579 | H+ + NADH + (2E)-Octadecenoyl-[acp] -> NAD + Stearoyl-[acyl-carrier protein] | cytosol | 1.3.1.9 | CP092641_1_4290 | -
rxn07997_c0: 3-oxoacyl-[acyl-carrier-protein] synthase (n-C12:1) | H+ + Malonyl-acyl-carrierprotein- + cis-dec-3-enoyl-[acyl-carrier protein] -> CO2 + ACP + 3-oxo-cis-dodec-5-enoyl-[acyl-carrier protein] | cytosol | 2.3.1.179, 2.3.1.41 | CP092641_1_1241 | -
rxn07987_c0: 3-oxoacyl-[acyl-carrier-protein] reductase (n-C12:1) | H+ + NADPH + 3-oxo-cis-dodec-5-enoyl-[acyl-carrier protein] <-> NADP + (R)-3-hydroxy-cis-dodec-5-enoyl-[acyl-carrier protein] | cytosol | 1.1.1.100 | - | -
rxn07976_c0: 3-hydroxyacyl-[acyl-carrier-protein] dehydratase (n-C12:1) | (R)-3-hydroxy-cis-dodec-5-enoyl-[acyl-carrier protein] -> H2O + trans-3-cis-5-dodecenoyl-[acyl-carrier protein] | cytosol | 4.2.1.59 | CP092641_1_2108 | -
rxn08386_c0: enoyl-[acyl-carrier-protein] reductase (NADH) (n-C12:1) | H+ + NADH + trans-3-cis-5-dodecenoyl-[acyl-carrier protein] <-> NAD + cis-dodec-5-enoyl-[acyl-carrier protein] | cytosol | 1.3.1.9 | CP092641_1_4290 | -
rxn07998_c0: 3-oxoacyl-[acyl-carrier-protein] synthase (n-C14:1) | H+ + Malonyl-acyl-carrierprotein- + cis-dodec-5-enoyl-[acyl-carrier protein] -> CO2 + ACP + 3-oxo-cis-myristol-7-eoyl-[acyl-carrier protein] | cytosol | 2.3.1.179, 2.3.1.41 | CP092641_1_1241 | -
rxn07989_c0: 3-oxoacyl-[acyl-carrier-protein] reductase (n-C14:1) | H+ + NADPH + 3-oxo-cis-myristol-7-eoyl-[acyl-carrier protein] <-> NADP + (R)-3-hydroxy-cis-myristol-7-eoyl-[acyl-carrier protein] | cytosol | 1.1.1.100 | - | -
rxn07977_c0: 3-hydroxyacyl-[acyl-carrier-protein] dehydratase (n-C14:1) | (R)-3-hydroxy-cis-myristol-7-eoyl-[acyl-carrier protein] -> H2O + trans-3-cis-7-myristoleoyl-[acyl-carrier protein] | cytosol | 4.2.1.59 | CP092641_1_2108 | -
rxn08390_c0: enoyl-[acyl-carrier-protein] reductase (NADH) (n-C14:1) | H+ + NADH + trans-3-cis-7-myristoleoyl-[acyl-carrier protein] <-> NAD + Tetradecenoyl-ACP | cytosol | 1.3.1.9 | CP092641_1_4290 | -
rxn08000_c0: 3-oxoacyl-[acyl-carrier-protein] synthase (n-C16:1) | H+ + Malonyl-acyl-carrierprotein- + Tetradecenoyl-ACP -> CO2 + ACP + 3-oxo-cis-palm-9-eoyl-[acyl-carrier protein] | cytosol | 2.3.1.179, 2.3.1.41 | CP092641_1_1241 | -
rxn07991_c0: 3-oxoacyl-[acyl-carrier-protein] reductase (n-C16:1) | H+ + NADPH + 3-oxo-cis-palm-9-eoyl-[acyl-carrier protein] <-> NADP + (R)-3-hydroxy-cis-palm-9-eoyl-[acyl-carrier protein] | cytosol | 1.1.1.100 | - | -
rxn07978_c0: 3-hydroxyacyl-[acyl-carrier-protein] dehydratase (n-C16:1) | (R)-3-hydroxy-cis-palm-9-eoyl-[acyl-carrier protein] -> H2O + trans-3-cis-9-palmitoleoyl-[acyl-carrier protein] | cytosol | 4.2.1.59 | CP092641_1_2108 | -
rxn08394_c0: enoyl-[acyl-carrier-protein] reductase (NADH) (n-C16:1) | H+ + NADH + trans-3-cis-9-palmitoleoyl-[acyl-carrier protein] <-> NAD + Hexadecenoyl-ACP | cytosol | 1.3.1.9 | CP092641_1_4290 | -
rxn08002_c0: 3-oxoacyl-[acyl-carrier-protein] synthase (n-C18:1) | H+ + Malonyl-acyl-carrierprotein- + Hexadecenoyl-ACP -> CO2 + ACP + 3-oxo-cis-vacc-11-enoyl-[acyl-carrier protein] | cytosol | 2.3.1.179, 2.3.1.41 | CP092641_1_1241 | -
rxn07993_c0: 3-oxoacyl-[acyl-carrier-protein] reductase (n-C18:1) | H+ + NADPH + 3-oxo-cis-vacc-11-enoyl-[acyl-carrier protein] <-> NADP + (R)-3-hydroxy-cis-vacc-11-enoyl-[acyl-carrier protein] | cytosol | 1.1.1.100 | - | -
rxn07980_c0: 3-hydroxyacyl-[acyl-carrier-protein] dehydratase (n-C18:1) | (R)-3-hydroxy-cis-vacc-11-enoyl-[acyl-carrier protein] -> H2O + trans-3-cis-11-vacceoyl-[acyl-carrier protein] | cytosol | 4.2.1.59 | CP092641_1_2108 | -
rxn08398_c0: enoyl-[acyl-carrier-protein] reductase (NADH) (n-C18:1) | H+ + NADH + trans-3-cis-11-vacceoyl-[acyl-carrier protein] <-> NAD + Octadecenoyl-ACP | cytosol | 1.3.1.9 | CP092641_1_4290 | -
rxn13667_c0: b-ketoacyl synthetase (Iso-C14:0) | 12 H+ + 8 NADPH + 4 Malonyl-acyl-carrierprotein- + Iso-C6:0 ACP -> 4 CO2 + 4 H2O + 8 NADP + 4 ACP + Iso-C14:0 ACP | cytosol | 2.3.1.179, 2.3.1.41 | CP092641_1_1241 | -
rxn13668_c0: b-ketoacyl synthetase (Iso-C15:0) | 12 H+ + 8 NADPH + 4 Malonyl-acyl-carrierprotein- + Iso-C7:0 ACP -> 4 CO2 + 4 H2O + 8 NADP + 4 ACP + iso-C15:0 ACP | cytosol | 2.3.1.179, 2.3.1.41 | CP092641_1_1241 | -
rxn13669_c0: b-ketoacyl synthetase (C15:0) | 15 H+ + 10 NADPH + 5 Malonyl-acyl-carrierprotein- + Fatty Acid (n-C5:0 ACP) -> 5 CO2 + 5 H2O + 10 NADP + 5 ACP + pentadecanoyl-ACP (n-C15:0ACP) | cytosol | 2.3.1.179, 2.3.1.41 | CP092641_1_1241 | -
rxn13671_c0: b-ketoacyl synthetase (Iso-C16:0) | 15 H+ + 10 NADPH + 5 Malonyl-acyl-carrierprotein- + Iso-C6:0 ACP -> 5 CO2 + 5 H2O + 10 NADP + 5 ACP + Iso-C16:0 ACP | cytosol | 2.3.1.179, 2.3.1.41 | CP092641_1_1241 | -
rxn13673_c0: b-ketoacyl synthetase (C17:0) | 18 H+ + 12 NADPH + 6 Malonyl-acyl-carrierprotein- + Fatty Acid (n-C5:0 ACP) -> 6 CO2 + 6 H2O + 12 NADP + 6 ACP + heptadecanoyl-ACP (n-C17:0ACP) | cytosol | 2.3.1.179, 2.3.1.41 | CP092641_1_1241 | -